Alanine, aspartate and glutamate metabolism - Leptospira borgpetersenii JB197
KEGG pathway lbj00250
Organism: Leptospira borgpetersenii JB197 (Prokaryotes > Bacteria > Spirochaetota > Leptospira)
Genes are placed on KEGG's reference pathway by orthology. The organism may not use every step.
Class: Metabolism > Amino acid metabolism

## Reactions
  L-Glutamate <=> Ammonia + 2-Oxoglutarate. L-Glutamate + NADP+ + H2O <=> 2-Oxoglutarate + Ammonia + NADPH + H+ (R00248, EC 1.4.1.13). Catalysed by glutamate synthase (NADPH) large chain: gltB (LBJ_0741).
  L-Glutamine + 2-Oxoglutarate => L-Glutamate. 2 L-Glutamate + NADP+ <=> L-Glutamine + 2-Oxoglutarate + NADPH + H+ (R00114, EC 1.4.1.13). Catalysed by glutamate synthase (NADPH) large chain: gltB.
  L-Glutamate => L-Glutamine. ATP + L-Glutamate + Ammonia <=> ADP + Orthophosphate + L-Glutamine (R00253, EC 6.3.1.2). Catalysed by glutamine synthetase: glnA (LBJ_1043).
  L-Glutamine => Ammonia + L-Glutamate. L-Glutamine + H2O <=> L-Glutamate + Ammonia (R00256, EC 3.5.1.2, 6.3.5.5). Catalysed by carbamoyl-phosphate synthase large subunit: carB (LBJ_0774); carbamoyl-phosphate synthase small subunit: carA (LBJ_2119); phosphoribosylformylglycinamidine synthase subunit PurQ / glutaminase: LBJ_0700.
  L-Glutamine => Carbamoyl phosphate. 2 ATP + L-Glutamine + HCO3- + H2O <=> 2 ADP + Orthophosphate + L-Glutamate + Carbamoyl phosphate (R00575, EC 6.3.5.5). Catalysed by carbamoyl-phosphate synthase large subunit: carB; carbamoyl-phosphate synthase small subunit: carA.
  2-Oxoglutaramate => 2-Oxoglutarate. 2-Oxoglutaramate + H2O <=> 2-Oxoglutarate + Ammonia (R00269, EC 3.5.1.3). Catalysed by omega-amidase: LBJ_0160.
  L-Glutamine => D-Glucosamine 6-phosphate. L-Glutamine + D-Fructose 6-phosphate <=> L-Glutamate + D-Glucosamine 6-phosphate (R00768, EC 2.6.1.16). Catalysed by glutamine---fructose-6-phosphate transaminase (isomerizing): glmS (LBJ_0368).
  L-Glutamine => 5-Phosphoribosylamine. 5-Phosphoribosylamine + Diphosphate + L-Glutamate <=> L-Glutamine + 5-Phospho-alpha-D-ribose 1-diphosphate + H2O (R01072, EC 2.4.2.14). Catalysed by amidophosphoribosyltransferase: purF (LBJ_0194).
  L-Alanine <=> Pyruvate. L-Alanine + 2-Oxoglutarate <=> Pyruvate + L-Glutamate (R00258, EC 2.6.1.2). Catalysed by alanine-synthesizing transaminase: LBJ_2808.
  2-Oxosuccinamate => Oxaloacetate. 2-Oxosuccinamate + H2O <=> Oxaloacetate + Ammonia (R00348, EC 3.5.1.3). Catalysed by omega-amidase: LBJ_0160.
  L-Aspartate <=> Oxaloacetate. L-Aspartate + 2-Oxoglutarate <=> Oxaloacetate + L-Glutamate (R00355, EC 2.6.1.1). Catalysed by aspartate aminotransferase: LBJ_1882.
  L-Aspartate => Oxaloacetate. L-Aspartate + H2O + Oxygen <=> Oxaloacetate + Ammonia + Hydrogen peroxide (R00357, EC 1.4.3.16). Catalysed by L-aspartate oxidase: nadB (LBJ_1708).
  L-Aspartate => N6-(1,2-Dicarboxyethyl)-AMP. GTP + IMP + L-Aspartate <=> GDP + Orthophosphate + N6-(1,2-Dicarboxyethyl)-AMP (R01135, EC 6.3.4.4). Catalysed by adenylosuccinate synthase: LBJ_2686.
  N6-(1,2-Dicarboxyethyl)-AMP => Fumarate. N6-(1,2-Dicarboxyethyl)-AMP <=> Fumarate + AMP (R01083, EC 4.3.2.2). Catalysed by adenylosuccinate lyase: purB (LBJ_0845).
  L-Aspartate => N-Carbamoyl-L-aspartate. Carbamoyl phosphate + L-Aspartate <=> Orthophosphate + N-Carbamoyl-L-aspartate (R01397, EC 2.1.3.2). Catalysed by aspartate carbamoyltransferase catalytic subunit: pyrB (LBJ_0731).
  L-Aspartate => N-(L-Arginino)succinate. ATP + L-Citrulline + L-Aspartate <=> AMP + Diphosphate + N-(L-Arginino)succinate (R01954, EC 6.3.4.5). Catalysed by argininosuccinate synthase: argG (LBJ_2885).
  N-(L-Arginino)succinate => Fumarate. N-(L-Arginino)succinate <=> Fumarate + L-Arginine (R01086, EC 4.3.2.1). Catalysed by argininosuccinate lyase: argH (LBJ_1932).
